Gut microbiome atlas model msp_0659: genome-scale metabolic model of Caecibacter massiliensis == Megasphaera hexanoica (metagenomic species pangenome msp_0659)
An automatically built model of a metagenomic species pangenome from the Human Gut Microbiome Atlas. It has no gene rules.

The model has 1497 reactions, 1475 metabolites and 0 genes. Metabolites by compartment: cytosol 1330, boundary 144, extracellularC 1.
The model file names no subsystems; reactions are grouped by the subsystem or pathway that their identifiers have in BiGG, VMH, KEGG or MetaCyc, so a group may be only a fragment of its pathway.

Subsystems (reactions, genes):
- Reactions with no subsystem: 410, 0
- Transport: 155, 0
- Exchange and demand reactions: 134, 0
- Purine metabolism: 66, 0
- Pyrimidine metabolism: 48, 0
- Fatty acid biosynthesis: 34, 0
- Cysteine and methionine metabolism: 29, 0
- Porphyrin and chlorophyll metabolism: 28, 0
- Arginine and proline metabolism: 23, 0
- Phenylalanine, tyrosine and tryptophan biosynthesis: 18, 0
- Aminoacyl-tRNA biosynthesis: 17, 0
- Glycolysis / Gluconeogenesis: 16, 0
- Lysine biosynthesis: 16, 0
- One carbon pool by folate: 16, 0
- Glycine, serine and threonine metabolism: 15, 0
- Terpenoid backbone biosynthesis: 15, 0
- Pentose phosphate pathway: 14, 0
- Amino sugar and nucleotide sugar metabolism: 13, 0
- Pentose and glucuronate interconversions: 13, 0
- Folate biosynthesis: 13, 0
- Butanoate metabolism: 13, 0
- Lipopolysaccharide biosynthesis: 13, 0
- Drug metabolism - other enzymes: 13, 0
- Nicotinate and nicotinamide metabolism: 12, 0
- Alanine, aspartate and glutamate metabolism: 12, 0
- Galactose metabolism: 12, 0
- Valine, leucine and isoleucine biosynthesis: 12, 0
- Pantothenate and CoA biosynthesis: 11, 0
- Glyoxylate and dicarboxylate metabolism: 11, 0
- Glycerolipid metabolism: 11, 0
- Fatty Acid Degradation: 10, 0
- Fructose and mannose metabolism: 10, 0
- Starch and sucrose metabolism: 9, 0
- Riboflavin metabolism: 9, 0
- Nitrogen metabolism: 9, 0
- Pyruvate metabolism: 9, 0
- Ubiquinone and other terpenoid-quinone biosynthesis: 9, 0
- Histidine metabolism: 9, 0
- Peptidoglycan biosynthesis: 9, 0
- Phenylalanine metabolism: 8, 0
- Thiamine metabolism: 8, 0
- Methane metabolism: 7, 0
- Vitamin B6 metabolism: 7, 0
- Glutathione metabolism: 7, 0
- Propanoate metabolism: 7, 0
- Tryptophan metabolism: 7, 0
- Selenocompound metabolism: 7, 0
- Benzoate degradation: 6, 0
- Citrate cycle (TCA cycle): 6, 0
- Chloroalkane and chloroalkene degradation: 6, 0
- Sulfur metabolism: 5, 0
- Cyanoamino acid metabolism: 5, 0
- Glycerophospholipid metabolism: 4, 0
- Tyrosine metabolism: 4, 0
- Valine, leucine and isoleucine degradation: 4, 0
- Ascorbate and aldarate metabolism: 4, 0
- Taurine and hypotaurine metabolism: 3, 0
- D-Glutamine and D-glutamate metabolism: 3, 0
- Carbon fixation in photosynthetic organisms: 3, 0
- beta-Alanine metabolism: 3, 0
- Inositol phosphate metabolism: 3, 0
- Aminobenzoate degradation: 3, 0
- Sphingolipid metabolism: 3, 0
- Phenylpropanoid biosynthesis: 3, 0
- Arachidonic acid metabolism: 3, 0
- alpha-Linolenic acid metabolism: 3, 0
- Nitrotoluene degradation: 3, 0
- Streptomycin biosynthesis: 2, 0
- D-Alanine metabolism: 2, 0
- Lysine degradation: 2, 0
- Biotin metabolism: 2, 0
- L-idonate degradation: 2, 0
- Styrene degradation: 2, 0
- Butirosin and neomycin biosynthesis: 2, 0
- arsenate detoxification III (mycothiol): 2, 0
- Limonene and pinene degradation: 2, 0
- Naphthalene degradation: 2, 0
- adenosylcobalamin biosynthesis II (aerobic): 2, 0
- Retinol metabolism: 2, 0
- (aminomethyl)phosphonate degradation: 1, 0
- pyruvate fermentation to acetate and lactate I: 1, 0
- superoxide radicals degradation: 1, 0
- superpathway of chorismate metabolism: 1, 0
- S-methyl-5-thio-alpha-D-ribose 1-phosphate degradation II: 1, 0
- Fatty acid elongation: 1, 0
- Synthesis and degradation of ketone bodies: 1, 0
- superpathway of (Kdo)2-lipid A biosynthesis: 1, 0
- 4-hydroxyphenylacetate degradation: 1, 0
- sedoheptulose bisphosphate bypass: 1, 0
- L-lysine biosynthesis I: 1, 0
- C5-Branched dibasic acid metabolism: 1, 0
- methylglyoxal degradation VI: 1, 0
- superpathway of seleno-compound metabolism: 1, 0
- Caprolactam degradation: 1, 0
- arachidonate metabolites biosynthesis: 1, 0
- 4-hydroxymandelate degradation: 1, 0
- D-Arginine and D-ornithine metabolism: 1, 0
- lactose degradation II: 1, 0
- poly(ribitol phosphate) wall teichoic acid biosynthesis I (B. subtilis): 1, 0
- acetyl-CoA fermentation to butanoate II: 1, 0
- Biosynthesis of ansamycins: 1, 0
- Biosynthesis of vancomycin group antibiotics: 1, 0
- oxalate degradation II: 1, 0
- long-chain fatty acid activation: 1, 0
- N-Glycan biosynthesis: 1, 0
- Ether lipid metabolism: 1, 0
- Glycosphingolipid biosynthesis - ganglio series: 1, 0
- arsenate detoxification I (glutaredoxin): 1, 0
- Penicillin and cephalosporin biosynthesis: 1, 0
- UREA CYCLE: 1, 0
- vancomycin resistance I: 1, 0
- Biosynthesis of unsaturated fatty acids: 1, 0
- Tropane, piperidine and pyridine alkaloid biosynthesis: 1, 0
- enterobacterial common antigen biosynthesis: 1, 0
- superpathway of cytosolic glycolysis (plants), pyruvate dehydrogenase and TCA cycle: 1, 0
- superpathway of fatty acid biosynthesis II (plant): 1, 0
- superpathway of branched chain amino acid biosynthesis: 1, 0
- superpathway of phospholipid biosynthesis I (bacteria): 1, 0
- sulfide oxidation III (persulfide dioxygenase): 1, 0
- ATP biosynthesis: 1, 0
- L-leucine degradation I: 1, 0

Biomass reaction Biomass_Bacteria: 54.613 H2O + 59.98 ATP + 0.001787 NAD + 4.5e-05 NADH + 0.000335 NADPH + 0.000112 NADP + 0.000168 CoA + 0.01128 NH3 + 0.000223 FAD + 0.000223 Pyridoxal phosphate + 0.000223 S-Adenosyl-L-methionine + 0.000279 Acetyl-CoA + 0.2557 L-Glutamate + 0.000223 Heme + 0.003008 Mn2+ + 0.5953 Glycine + 0.003008 Zn2+ + 0.4991 L-Alanine + 0.2091 GTP + 0.3334 L-Lysine + 0.2342 L-Aspartate + 0.000223 GSH + 0.00376 Sulfate + 0.2874 L-Arginine + 0.1298 CTP + 0.2557 L-Glutamine + 0.2097 L-Serine + 0.000223 TPP + 0.003008 Cu2+ + 0.1493 L-Methionine + 0.1401 UTP + 0.004512 Ca2+ + 0.05523 L-Tryptophan + 0.18 L-Phenylalanine + 0.134 L-Tyrosine + 3.1e-05 Malonyl-CoA + 9.8e-05 Succinyl-CoA + 0.08899 L-Cysteine + 0.000223 Tetrahydrofolate + 0.004512 Cl- + 0.4378 L-Leucine + 0.02481 dATP + 0.03327 Putrescine + 0.0921 L-Histidine + 0.000223 5-10-Methylenetetrahydrofolate + 0.2148 L-Proline + 0.2342 L-Asparagine + 0.003008 Co2+ + 0.4119 L-Valine + 0.2465 L-Threonine + 0.000223 10-Formyltetrahydrofolate + 0.000223 Chorismate + 0.000223 Riboflavin + 0.02561 dGTP + 0.007519 Mg + 0.006744 Spermidine + 0.2823 L-Isoleucine + 0.000223 5-Methyltetrahydrofolate + 0.02561 dCTP + 0.02481 TTP + 0.000223 Siroheme + 5.5e-05 Bactoprenyl diphosphate + 0.006767 Fe2+ + 0.006767 fe3 + 0.001345 two linked disacharide tripeptide murein units (uncrosslinked, middle of chain) + 0.000605 two disacharide linked murein units, tripeptide crosslinked tetrapeptide (A2pm->D-ala) (middle of chain) + 0.005381 two linked disacharide tetrapeptide murein units (uncrosslinked, middle of chain) + 0.005448 two disacharide linked murein units, tetrapeptide corsslinked tetrapeptide (A2pm->D-ala) (middle of chain) + 0.000673 three disacharide linked murein units (tetrapeptide crosslinked tetrapeptide (A2pm->D-ala) & tetrapeptide corsslinked tetrapeptide (A2pm->D-ala)) (middle of chain) => 59.81 ADP + 58.8062 Phosphate + 0.7498 PPi + 59.81 H+ + Biomass